One subsystem of m9-EX_glc_e7.44-imipenem_7minContext_Model (extrevaro/e-merlin), a genome-scale metabolic model of Pseudomonas putida KT2440: 8 reactions and 3 genes.
The model file names no subsystems; reactions are grouped by the subsystem or pathway that their identifiers have in BiGG, VMH, KEGG or MetaCyc, so a group may be only a fragment of its pathway.

1. D Amino acid dehydrogenase  tyr D
   FAD + H2O + D Tyrosine -> 3-(4-Hydroxyphenyl)pyruvate + FADH2 + Ammonium  (cytosol)
   Genes: PP_2246 or PP_4434 or PP_5270

2. D Amino acid dehydrogenase  val D
   FAD + H2O + D Valine -> 3-Methyl-2-oxobutanoate + FADH2 + Ammonium  (cytosol)
   Genes: PP_2246 or PP_4434 or PP_5270

3. D Amino acid dehydrogenase  arg D
   D-Arginine + FAD + H2O -> FADH2 + Ammonium + 2-Oxoarginine  (cytosol)
   Genes: PP_2246 or PP_4434 or PP_5270

4. D Amino acid dehydrogenase  leu D
   FAD + D Leucine + H2O -> 4-Methyl-2-oxopentanoate + FADH2 + Ammonium  (cytosol)
   Genes: PP_2246 or PP_4434 or PP_5270

5. D Amino acid dehydrogenase  D met
   D-Methionine + FAD + H2O -> 2-keto-4-methylthiobutyrate + FADH2 + Ammonium  (cytosol)
   Genes: PP_2246 or PP_4434 or PP_5270

6. D Amino acid dehydrogenase  orn D
   FAD + H2O + D-Ornithine -> 5-Amino-2-oxopentanoate + FADH2 + Ammonium  (cytosol)
   Genes: PP_2246 or PP_4434 or PP_5270

7. D Amino acid dehydrogenase  pro D
   FAD + D-Proline -> 1-Pyrroline-2-carboxylate + FADH2 + H+  (cytosol)
   Genes: PP_2246 or PP_4434 or PP_5270

8. D Amino acid dehydrogenase  ser D
   FAD + H2O + D-Serine -> FADH2 + Hydroxypyruvate + Ammonium  (cytosol)
   Genes: PP_4434 or PP_5270

Subsystem: Alternate Carbon and Nitrogen source, D Amino acids Metabolism